Ponti (uditakankananonononono/mega27-02-virtual-cell): Butanoate metabolism
Organism: an organism or community that the file does not name
18 reactions and 21 genes.
The model file names no subsystems; reactions are grouped by the subsystem or pathway that their identifiers have in BiGG, VMH, KEGG or MetaCyc, so a group may be only a fragment of its pathway.

1. Alcohol dehydrogenase (butanol) NADP depnedent, EC 1.1.1.-, 1.1.1.1, 1.1.1.188, 1.1.1.2, 1.1.1.21
   Butanol + Nicotinamide adenine dinucleotide phosphate => Butanal + H+ + Nicotinamide adenine dinucleotide phosphate - reduced  (cytosol)

2. Butanol synthase, EC 1.1.1.-
   Butanal + H+ + Nicotinamide adenine dinucleotide - reduced <=> 1-Butanol + Nicotinamide adenine dinucleotide  (cytosol)
   Genes: CA264_00520 or CA264_02000 or CA264_02595 or CA264_02815 or CA264_08085 or CA264_18390

3. Butanol synthase (NADPH), EC 1.1.1.-, 1.1.1.1, 1.1.1.188, 1.1.1.2, 1.1.1.21
   Butanal + H+ + Nicotinamide adenine dinucleotide phosphate - reduced => 1-Butanol + Nicotinamide adenine dinucleotide phosphate  (cytosol)

4. 3-HYDROXYBUTYRATE-DEHYDROGENASE-RXN, EC 1.1.1.30
   (R)-3-Hydroxybutanoate + Nicotinamide adenine dinucleotide <=> Acetoacetate + H+ + Nicotinamide adenine dinucleotide - reduced  (cytosol)
   Genes: CA264_05955

5. R R  butanediol dehydrogenase, EC 1.1.1.4
   R R 2 3 Butanediol + Nicotinamide adenine dinucleotide <=> R Acetoin + H+ + Nicotinamide adenine dinucleotide - reduced  (cytosol)
   Genes: CA264_21150

6. Acetoin dehydrogenase, EC 1.1.1.303
   R Acetoin + Nicotinamide adenine dinucleotide => Diacetyl + H+ + Nicotinamide adenine dinucleotide - reduced  (cytosol)
   Genes: CA264_03535 or CA264_05480 or CA264_09525

7. ACTD_1
   Diacetyl + Nicotinamide adenine dinucleotide - reduced + H+ => R Acetoin + Nicotinamide adenine dinucleotide  (cytosol)
   Genes: CA264_02145

8. Acetoin dehydrogenase
   R Acetoin + Nicotinamide adenine dinucleotide phosphate => Diacetyl + H+ + Nicotinamide adenine dinucleotide phosphate - reduced  (cytosol)
   Genes: CA264_05480 or CA264_09525

9. SAOR
   Diacetyl + Nicotinamide adenine dinucleotide - reduced + H+ => S-acetoin + Nicotinamide adenine dinucleotide  (cytosol)
   Genes: CA264_02145

10. AAAN
   Acetaldehyde + Acetyl-CoA + H+ + Nicotinamide adenine dinucleotide - reduced <=> S-acetoin + Coenzyme A + Nicotinamide adenine dinucleotide  (cytosol)
   Genes: CA264_04530 and CA264_17480

11. 3-Hydroxybutanoyl-CoA:NADP+ oxidoreductase, EC 1.1.1.157, 1.1.1.35
   Acetoacetyl-CoA + H+ + Nicotinamide adenine dinucleotide phosphate - reduced <=> (S)-3-Hydroxybutanoyl-CoA + Nicotinamide adenine dinucleotide phosphate  (cytosol)
   Genes: CA264_16105

12. HCO3 equilibration reaction, EC 4.2.1.1
   CO2 + H2O <=> H+ + Bicarbonate  (cytosol)
   Genes: CA264_02625 or CA264_02630 (can also be spontaneous)

13. HMGL_2
   Hydroxymethylglutaryl CoA => Acetoacetate + Acetyl-CoA  (cytosol)
   Genes: CA264_10930 or CA264_18085

14. A4HBCT
   Acetyl-CoA + 4-hydroxybutyrate => 4-Hydroxybutanoyl-CoA + Acetate + H+  (cytosol)
   Genes: CA264_09365

15. 4-hydroxybutanoyl-CoA dehydratase
   4-Hydroxybutanoyl-CoA => H2O + Vinylacetyl-CoA  (cytosol)

16. VACOAI_2
   4 H+ + Vinylacetyl-CoA <=> Crotonyl-CoA  (cytosol)

17. SSAH
   2 H+ + Nicotinamide adenine dinucleotide - reduced + Succinic semialdehyde <=> 4-hydroxybutyrate + Nicotinamide adenine dinucleotide  (cytosol)

18. T2ECR
   Crotonoyl-CoA + H+ + Nicotinamide adenine dinucleotide phosphate - reduced => Butanoyl-CoA + Nicotinamide adenine dinucleotide phosphate  (cytosol)
   Genes: CA264_17640

Genes: CA264_09365, CA264_04530, CA264_17480, CA264_03535, CA264_05480, CA264_09525, CA264_02145, CA264_05955, CA264_21150, CA264_00520, CA264_02000, CA264_02595, CA264_02815, CA264_08085, CA264_18390, CA264_16105, CA264_02625, CA264_02630, CA264_10930, CA264_18085, CA264_17640